Folate biosynthesis in Streptococcus criceti
Subsystem of Streptococcus_criceti_MAG_01__testmultiplegenomes_RAST_fbamodel_SEED_model (TheMEMOLab/SalmonMicrobialGenomeAtlas_SMGA), a genome-scale metabolic model of Streptococcus criceti. It holds 12 reactions and 10 genes.
The model file names no subsystems; reactions are grouped by the subsystem or pathway that their identifiers have in BiGG, VMH, KEGG or MetaCyc, so a group may be only a fragment of its pathway.

reaction | equation | compartment | EC | gene rule | PMID
2 amino 4 hydroxy 6 D erythro 1 2 3 trihydroxypropyl 7 8 dihydropteridine glycolaldehyde lyase | Dihydroneopterin ⇌ Glycolaldehyde + 6-hydroxymethyl dihydropterin | cytosol_0 | 4.1.2.25 | Streptococcus_criceti_MAG_01__testmultiplegenomes.RAST.CDS.265 | -
ATP 2 amino 4 hydroxy 6 hydroxymethyl 7 8 dihydropteridine 6 pyrophosphotransferase | ATP + 6-hydroxymethyl dihydropterin → AMP + H+ + 2-Amino-4-hydroxy-6-hydroxymethyl-7-8-dihydropteridinediphosphate | cytosol_0 | 2.7.6.3 | Streptococcus_criceti_MAG_01__testmultiplegenomes.RAST.CDS.264 | -
2 amino 4 hydroxy 6 hydroxymethyl 7 8 dihydropteridine diphosphate 4 aminobenzoate 2 amino 4 hydroxydihydropteridine 6 methenyltransferase | ABEE + 2-Amino-4-hydroxy-6-hydroxymethyl-7-8-dihydropteridinediphosphate → PPi + H+ + Dihydropteroate | cytosol_0 | 2.5.1.15 | Streptococcus_criceti_MAG_01__testmultiplegenomes.RAST.CDS.266 or Streptococcus_criceti_MAG_01__testmultiplegenomes.RAST.CDS.264 | -
2 amino 4 hydroxy 6 hydroxymethyl 7 8 dihydropteridine 4 aminobenzoate 2 amino 4 hydroxydihydropteridine 6 methenyltransferase | ABEE + 6-hydroxymethyl dihydropterin ⇌ H2O + Dihydropteroate | cytosol_0 | 2.5.1.15 | Streptococcus_criceti_MAG_01__testmultiplegenomes.RAST.CDS.266 or Streptococcus_criceti_MAG_01__testmultiplegenomes.RAST.CDS.264 | -
7,8-dihydropteroate:L-glutamate ligase (ADP-forming) | ATP + L-Glutamate + Dihydropteroate → ADP + Phosphate + H+ + Dihydrofolate | cytosol_0 | 6.3.2.12, 6.3.2.17 | (Streptococcus_criceti_MAG_01__testmultiplegenomes.RAST.CDS.268 or Streptococcus_criceti_MAG_01__testmultiplegenomes.RAST.CDS.1726) and (Streptococcus_criceti_MAG_01__testmultiplegenomes.RAST.CDS.268 or Streptococcus_criceti_MAG_01__testmultiplegenomes.RAST.CDS.1726) | -
5 6 7 8 tetrahydrobiopterin NAD plus oxidoreductase | NADH + H+ + Dihydrobiopterin ⇌ NAD + Tetrahydrobiopterin | cytosol_0 | 1.5.1.34, 1.6.99.7 | Streptococcus_criceti_MAG_01__testmultiplegenomes.RAST.CDS.503 | -
5 6 7 8 tetrahydrobiopterin NADP plus oxidoreductase | NADPH + H+ + Dihydrobiopterin ⇌ NADP + Tetrahydrobiopterin | cytosol_0 | 1.5.1.34 | Streptococcus_criceti_MAG_01__testmultiplegenomes.RAST.CDS.503 | -
chorismate:L-glutamine aminotransferase | L-Glutamine + Chorismate ⇌ L-Glutamate + ADC | cytosol_0 | 2.6.1.85 | Streptococcus_criceti_MAG_01__testmultiplegenomes.RAST.CDS.1109 or Streptococcus_criceti_MAG_01__testmultiplegenomes.RAST.CDS.332 | -
GTP 8 9 hydrolase | H2O + GTP → Formamidopyrimidine nucleoside triphosphate | cytosol_0 | 3.5.4.16 | Streptococcus_criceti_MAG_01__testmultiplegenomes.RAST.CDS.267 | -
formamidopyrimidine nucleoside triphosphate amidohydrolase | H2O + Formamidopyrimidine nucleoside triphosphate ⇌ Formate + H+ + 2,5-Diaminopyrimidine nucleoside triphosphate | cytosol_0 | 3.5.4.16 | Streptococcus_criceti_MAG_01__testmultiplegenomes.RAST.CDS.267 | -
2 5 Diaminopyrimidine nucleoside triphosphate mutase | 2,5-Diaminopyrimidine nucleoside triphosphate ⇌ 2,5-Diamino-6-(5'-triphosphoryl-3',4'-trihydroxy-2'-oxopentyl)- amino-4-oxopyrimidine | cytosol_0 | 3.5.4.16 | Streptococcus_criceti_MAG_01__testmultiplegenomes.RAST.CDS.267 | -
2 Amino 4 hydroxy 6 erythro 1 2 3 trihydroxypropyl dihydropteridine triphosphate hydrolase | 2,5-Diamino-6-(5'-triphosphoryl-3',4'-trihydroxy-2'-oxopentyl)- amino-4-oxopyrimidine → H2O + 7,8-Dihydroneopterin 3'-triphosphate | cytosol_0 | 3.5.4.16 | Streptococcus_criceti_MAG_01__testmultiplegenomes.RAST.CDS.1458 or Streptococcus_criceti_MAG_01__testmultiplegenomes.RAST.CDS.267 | -

Genes: Streptococcus_criceti_MAG_01__testmultiplegenomes.RAST.CDS.266, Streptococcus_criceti_MAG_01__testmultiplegenomes.RAST.CDS.264, Streptococcus_criceti_MAG_01__testmultiplegenomes.RAST.CDS.265, Streptococcus_criceti_MAG_01__testmultiplegenomes.RAST.CDS.1458, Streptococcus_criceti_MAG_01__testmultiplegenomes.RAST.CDS.267, Streptococcus_criceti_MAG_01__testmultiplegenomes.RAST.CDS.503, Streptococcus_criceti_MAG_01__testmultiplegenomes.RAST.CDS.1109, Streptococcus_criceti_MAG_01__testmultiplegenomes.RAST.CDS.332, Streptococcus_criceti_MAG_01__testmultiplegenomes.RAST.CDS.268, Streptococcus_criceti_MAG_01__testmultiplegenomes.RAST.CDS.1726